# Cardiolipin Biosynthesis CL(16:0/20:1(11Z)/20:1(11Z)/20:4(8Z,11Z,14Z,17Z)) (SMP0098646, PW099669)

Organism: Drosophila melanogaster
Category: Metabolite Pathway / Metabolic

## Summary
Cardiolipin (CL) is an important component of the inner mitochondrial membrane where it constitutes about 20% of the total lipid composition. It is essential for the optimal function of numerous enzymes that are involved in mitochondrial energy metabolism (Wikipedia). Cardiolipin biosynthesis occurs mainly in the mitochondria, but there also exists an alternative synthesis route for CDP-diacylglycerol that takes place in the endoplasmic reticulum. This second route may supplement this pathway. All membrane-localized enzymes are coloured dark green in the image. First, dihydroxyacetone phosphate (or glycerone phosphate) from glycolysis is used by the cytosolic enzyme glycerol-3-phosphate dehydrogenase [NAD(+)] to synthesize sn-glycerol 3-phosphate. Second, the mitochondrial outer membrane enzyme glycerol-3-phosphate acyltransferase esterifies an acyl-group to the sn-1 position of sn-glycerol 3-phosphate to form 1-acyl-sn-glycerol 3-phosphate (lysophosphatidic acid or LPA). Third, the enzyme 1-acyl-sn-glycerol-3-phosphate acyltransferase converts LPA into phosphatidic acid (PA or 1,2-diacyl-sn-glycerol 3-phosphate) by esterifying an acyl-group to the sn-2 position of the glycerol backbone. PA is then transferred to the inner mitochondrial membrane to continue cardiolipin synthesis. Fourth, magnesium-dependent phosphatidate cytidylyltransferase catalyzes the conversion of PA into CDP-diacylglycerol. Fifth, CDP-diacylglycerol--glycerol-3-phosphate 3-phosphatidyltransferase synthesizes phosphatidylglycerophosphate (PGP). Sixth, phosphatidylglycerophosphatase and protein-tyrosine phosphatase dephosphorylates PGP to form phosphatidylglycerol (PG). Last, cardiolipin synthase catalyzes the synthesis of cardiolipin by transferring a phosphatidyl group from a second CDP-diacylglycerol to PG. It requires a divalent metal cation cofactor.

## Proteins
Phosphatidate cytidylyltransferase (CdsA-RA, B6IDT4); BcDNA.GH07066 (mino, Q9Y137); 1-acyl-sn-glycerol-3-phosphate acyltransferase (Agpat1, Q9VYJ4); Glycerol-3-phosphate dehydrogenase [NAD(+)], cytoplasmic (Gpdh, Q9VML0); CDP-diacylglycerol--glycerol-3-phosphate 3-phosphatidyltransferase (PL D, Q9VE36); Phosphatidylglycerophosphatase and protein-tyrosine phosphatase 1 (PTPMT1, Q9VCI6); Probable cardiolipin synthase (CMP-forming) (CLS, Q9VBN4)

## Metabolites
CDP-DG(16:0/20:1(11Z)); CDP-DG(20:1(11Z)/20:4(8Z,11Z,14Z,17Z)); CL(16:0/20:1(11Z)/20:1(11Z)/20:4(8Z,11Z,14Z,17Z)); Coenzyme A; Cytidine monophosphate; Cytidine triphosphate; Dihydroxyacetone phosphate; Glycerol 3-phosphate; Gondoyl-CoA; Hydrogen Ion; LPA(16:0/0:0); NAD; NADH; PA(16:0/20:1(11Z)); PG(16:0/20:1(11Z)); PGP(16:0/20:1(11Z)); Palmityl-CoA; Phosphate; Pyrophosphate; Water

## Reactions
1. NADH + Dihydroxyacetone phosphate + Hydrogen Ion => NAD + Glycerol 3-phosphate; catalyst: Glycerol-3-phosphate dehydrogenase [NAD(+)], cytoplasmic (Gpdh)
2. Palmityl-CoA + Glycerol 3-phosphate => Coenzyme A + LPA(16:0/0:0); catalyst: BcDNA.GH07066 (mino)
3. Gondoyl-CoA + LPA(16:0/0:0) => Coenzyme A + PA(16:0/20:1(11Z)); catalyst: 1-acyl-sn-glycerol-3-phosphate acyltransferase (Agpat1)
4. Transport: PA(16:0/20:1(11Z)) [Mitochondrial Outer Membrane] => PA(16:0/20:1(11Z)) [Mitochondrial Inner Membrane]
5. Cytidine triphosphate + PA(16:0/20:1(11Z)) => CDP-DG(16:0/20:1(11Z)) + Pyrophosphate; catalyst: Phosphatidate cytidylyltransferase (CdsA-RA); EC 2.7.7.41
6. CDP-DG(16:0/20:1(11Z)) + Glycerol 3-phosphate => Cytidine monophosphate + PGP(16:0/20:1(11Z)); catalyst: CDP-diacylglycerol--glycerol-3-phosphate 3-phosphatidyltransferase (PL D); EC 2.7.8.5
7. PGP(16:0/20:1(11Z)) + Water => PG(16:0/20:1(11Z)) + Phosphate; catalyst: Phosphatidylglycerophosphatase and protein-tyrosine phosphatase 1 (PTPMT1)
8. CDP-DG(20:1(11Z)/20:4(8Z,11Z,14Z,17Z)) + PG(16:0/20:1(11Z)) => CL(16:0/20:1(11Z)/20:1(11Z)/20:4(8Z,11Z,14Z,17Z)) + Cytidine monophosphate; catalyst: Probable cardiolipin synthase (CMP-forming) (CLS)

## Linked pathways
Glycolysis via Dihydroxyacetone phosphate

## References
PMID 21676256, PMID 22409430, PMID 21985965, PMID 10731132, PMID 12537568, PMID 12537572